1403338.3 (emmamglass/Bacterial_Pathogens_GENRE_Database): genome-scale metabolic model of Porphyromonas gingivalis A7A1-28
File 1403338.3.sbml in the GitHub repository emmamglass/Bacterial_Pathogens_GENRE_Database.

The model has 975 reactions, 1055 metabolites and 674 genes. Metabolites by compartment: cytosol 1007, extracellular 48.
The model file names no subsystems; reactions are grouped by the subsystem or pathway that their identifiers have in BiGG, VMH, KEGG or MetaCyc, so a group may be only a fragment of its pathway.

Subsystems (reactions, genes):
- Reactions with no subsystem: 132, 113
- Purine metabolism: 68, 73
- Pyrimidine metabolism: 66, 61
- Exchange and demand reactions: 49, 0
- Transport: 44, 0
- Porphyrin and chlorophyll metabolism: 38, 38
- Fatty acid biosynthesis: 34, 9
- Aminoacyl-tRNA biosynthesis: 21, 26
- Glycine, serine and threonine metabolism: 19, 21
- Folate biosynthesis: 19, 16
- Glycolysis / Gluconeogenesis: 18, 23
- Arginine and proline metabolism: 17, 14
- Ubiquinone and other terpenoid-quinone biosynthesis: 17, 12
- Amino sugar and nucleotide sugar metabolism: 16, 20
- Nicotinate and nicotinamide metabolism: 16, 17
- Valine, leucine and isoleucine degradation: 15, 10
- Cysteine and methionine metabolism: 15, 16
- One carbon pool by folate: 15, 11
- Lipopolysaccharide biosynthesis: 14, 15
- Galactose metabolism: 13, 9
- Glycerophospholipid metabolism: 13, 10
- Alanine, aspartate and glutamate metabolism: 12, 16
- Vitamin B6 metabolism: 11, 7
- Terpenoid backbone biosynthesis: 11, 9
- Phenylalanine, tyrosine and tryptophan biosynthesis: 10, 13
- Pentose phosphate pathway: 10, 13
- Pantothenate and CoA biosynthesis: 10, 9
- Riboflavin metabolism: 10, 8
- Drug metabolism - other enzymes: 9, 10
- Thiamine metabolism: 9, 11
- Lysine biosynthesis: 9, 11
- Selenocompound metabolism: 8, 22
- Fructose and mannose metabolism: 8, 10
- Histidine metabolism: 8, 5
- Starch and sucrose metabolism: 7, 11
- Lysine degradation: 7, 7
- Peptidoglycan biosynthesis: 7, 13
- Biotin metabolism: 7, 7
- Butanoate metabolism: 6, 10
- Phenylalanine metabolism: 6, 8
- Streptomycin biosynthesis: 6, 9
- Methane metabolism: 6, 6
- Aminobenzoate degradation: 5, 5
- Propanoate metabolism: 5, 6
- Nitrogen metabolism: 5, 11
- Pyruvate metabolism: 5, 9
- Fatty Acid Degradation: 5, 5
- Glyoxylate and dicarboxylate metabolism: 5, 10
- Primary bile acid biosynthesis: 5, 1
- Chlorocyclohexane and chlorobenzene degradation: 5, 1
- Glycerolipid metabolism: 4, 6
- Citrate cycle (TCA cycle): 4, 7
- Toluene degradation: 4, 2
- fatty acid beta-oxidation II (peroxisome): 3, 4
- Sphingolipid metabolism: 3, 5
- D-Glutamine and D-glutamate metabolism: 3, 4
- beta-Alanine metabolism: 3, 3
- Tyrosine metabolism: 3, 2
- Inositol phosphate metabolism: 3, 2
- Benzoate degradation: 3, 3
- Monoterpenoid biosynthesis: 3, 1
- Glutathione metabolism: 2, 4
- Tryptophan metabolism: 2, 2
- Taurine and hypotaurine metabolism: 2, 2
- D-Alanine metabolism: 2, 2
- Lipoic acid metabolism: 2, 1
- Butirosin and neomycin biosynthesis: 2, 2
- N-Glycan biosynthesis: 2, 4
- Sulfur metabolism: 2, 2
- Carbon fixation in photosynthetic organisms: 2, 2
- Fluorobenzoate degradation: 2, 1
- Tropane, piperidine and pyridine alkaloid biosynthesis: 2, 0
- pyoverdine I biosynthesis: 2, 0
- molybdenum cofactor biosynthesis: 1, 2
- superpathway of seleno-compound metabolism: 1, 1
- superpathway of (Kdo)2-lipid A biosynthesis: 1, 1
- Polyketide sugar unit biosynthesis: 1, 1
- cyanate degradation: 1, 2
- lactose degradation II: 1, 3
- Kdo transfer to lipid IVA III (Chlamydia): 1, 1
- enterobacterial common antigen biosynthesis: 1, 4
- Zeatin biosynthesis: 1, 2
- dTDP-3-acetamido-alpha-D-fucose biosynthesis: 1, 1
- Biosynthesis of unsaturated fatty acids: 1, 2
- S-methyl-5'-thioadenosine degradation III: 1, 1
- Styrene degradation: 1, 1
- Ascorbate and aldarate metabolism: 1, 1
- Caprolactam degradation: 1, 1
- Chloroalkane and chloroalkene degradation: 1, 2
- pyruvate fermentation to acetate and lactate I: 1, 1
- superpathway of cytosolic glycolysis (plants), pyruvate dehydrogenase and TCA cycle: 1, 1
- Biosynthesis of ansamycins: 1, 1
- Penicillin and cephalosporin biosynthesis: 1, 1
- Phenylpropanoid biosynthesis: 1, 1
- Glycosphingolipid biosynthesis - ganglio series: 1, 2
- Limonene and pinene degradation: 1, 1
- acetyl-CoA fermentation to butanoate II: 1, 1
- Ether lipid metabolism: 1, 1
- superpathway of L-arginine, putrescine, and 4-aminobutanoate degradation: 1, 0
- polyacyltrehalose biosynthesis: 1, 0
- Steroid biosynthesis: 1, 0
- L-tyrosine degradation III: 1, 0
- superpathway of chorismate metabolism: 1, 0
- glycolate degradation II: 1, 0
- fatty acids biosynthesis (yeast): 1, 0
- L-phenylalanine degradation III: 1, 0
- lovastatin biosynthesis: 1, 0
- nitrite-dependent anaerobic methane oxidation: 1, 0
- nitrogen fixation II (flavodoxin): 1, 0
- 6'-dechloromelleolide F biosynthesis: 1, 0
- C4 photosynthetic carbon assimilation cycle, NAD-ME type: 1, 0
- hydrogen production I: 1, 0

Biomass reaction Biomass Reaction: 0.4 Protein biosynthesis + 0.15 RNA transcription + 0.05 DNA replication + 0.05 Lipid + 0.2 Cofactor Pool + 20 H2O + 20 ATP => Biomass + 20 ADP + 20 Phosphate